One subsystem of blankName (QuantitativeBiology/ai-hackathon-humangem), a genome-scale metabolic model of Homo sapiens: 16 reactions and 43 genes.

1. MAR00703, EC 1.2.1.2
   2 H+ + 2 NADPH + palmitoyl-CoA → CoA + hexadecanol + 2 NADP+  (peroxisome)
   Genes: FAR2 or FAR1
   Evidence: PMID 15220348

2. MAR00706, EC 2.3.1.42
   1-palmitoyl-dihydroxyacetone-phosphate + hexadecanol → GO3P + H+ + palmitate  (peroxisome)
   Genes: GNPAT
   Evidence: PMID 10215861, 10692424, 10415121

3. MAR00705, EC 2.3.1.42
   DHAP + palmitoyl-CoA → 1-palmitoyl-dihydroxyacetone-phosphate + CoA  (peroxisome)
   Genes: GNPAT
   Evidence: PMID 10215861, 9536089, 11237722, 8186247

4. MAR00708, EC 2.3.1.42
   GO3P + H+ + NADPH → 1-hexadecylglycerol-3-phosphate + NADP+  (cytosol)
   Genes: GNPAT
   Evidence: PMID 2335525

5. 1-Alkyl-2-acyl-sn-glycero-3-phosphate phosphohydrolase, EC 3.1.3.4
   2-acyl-1-alkyl-sn-glycero-3-phosphate + H2O → 1-alkyl-2-acylglycerol + Pi  (cytosol)
   Genes: PLPP1 or LPIN2 or PLPPR2 or PLPPR4 or PLPPR3 or LPIN3 or LPIN1 or PLPP2 or PLPP5 or PLPP3 or PLPP4

6. MAR07600, EC 2.7.8.2
   1-alkyl-2-acylglycerol + CDP-choline → 1-radyl-2-acyl-sn-glycero-3-phosphocholine + CMP + H+  (cytosol)
   Genes: CHPT1 or CEPT1

7. plasmanylcholine 2-acylhydrolase, EC 3.1.1.4
   1-radyl-2-acyl-sn-glycero-3-phosphocholine + H2O → 1-organyl-2-lyso-sn-glycero-3-phosphocholine + H+ + fatty acid pool  (cytosol)
   Genes: PLA2G10 or PLA2G3 or PLA2G4C or PLA2G4A or PLA2G2D or PLA2G12A or PLA2G5 or PLA2G2F or PLA2G4D or PLB1 or PLA2G4F or PLA2G1B or PLAAT3 or PLA2G6 or PLA2G4E or PLA2G2A or PLA2G2E or PLA2G4B

8. Acyl-CoA:1-alkyl-sn-glycero-3-phosphocholine O-acyltransferase, EC 2.3.1.23
   1-organyl-2-lyso-sn-glycero-3-phosphocholine + acyl-CoA pool → 1-radyl-2-acyl-sn-glycero-3-phosphocholine + CoA  (cytosol)
   Genes: LPCAT2 or LPCAT3 or LPCAT1 or LPCAT4

9. MAR07604, EC 2.7.8.1
   1-alkenyl-2-acylglycerol + CDP-ethanolamine ⇌ CMP + H+ + O-1-alk-1-enyl-2-acyl-sn-glycero-3-phosphoethanolamine  (cytosol)
   Genes: CEPT1 or SELENOI

10. plasmenylethanolamine 2-acylhydrolase, EC 3.1.1.4
   H2O + O-1-alk-1-enyl-2-acyl-sn-glycero-3-phosphoethanolamine → 1-(1-alkenyl)-sn-glycero-3-phosphoethanolamine + H+ + fatty acid pool  (cytosol)
   Genes: PLA2G10 or PLA2G3 or PLA2G4C or PLA2G4A or PLA2G2D or PLA2G12A or PLA2G5 or PLA2G2F or PLA2G4D or PLB1 or PLA2G4F or PLA2G1B or PLAAT3 or PLA2G6 or PLA2G4E or PLA2G2A or PLA2G2E or PLA2G4B

11. Acyl-CoA:1-alkenylglycerophosphoethanolamine O-acyltransferase, EC 2.3.1.23
   1-(1-alkenyl)-sn-glycero-3-phosphoethanolamine + acyl-CoA pool → CoA + O-1-alk-1-enyl-2-acyl-sn-glycero-3-phosphoethanolamine  (cytosol)
   Genes: LPCAT2 or LPCAT3 or LPCAT1 or LPCAT4

12. MAR07605, EC 3.1.4.4
   H2O + O-1-alk-1-enyl-2-acyl-sn-glycero-3-phosphoethanolamine → 2-acyl-1-(1-alkenyl)-sn-glycero-3-phosphate + ethanolamine + H+  (cytosol)
   Genes: PLD1 or PLD2

13. Lysoplasmalogen ethanolamine phosphohydrolase, EC 3.1.4.38
   1-(1-alkenyl)-sn-glycero-3-phosphoethanolamine + H2O → 1-(1-alkenyl)-sn-glycerol + ethanolamine-phosphate + H+  (cytosol)
   Genes: ENPP6

14. 1-(1-Alkenyl)-sn-glycero-3-phosphoethanolamine ethanolaminehydrolase, EC 3.1.4.39
   1-(1-alkenyl)-sn-glycero-3-phosphoethanolamine + H+ + H2O → 1-(1-alkenyl)-sn-glycero-3-phosphate + ethanolamine  (cytosol)
   Genes: ENPP2

15. CDP-choline:1-alkyl-2-acetylglycerol cholinephosphotransferase, EC 2.7.8.2
   1-alkyl-2-acetyl-sn-glycerol + CDP-choline ⇌ 2-acetyl-1-alkyl-sn-glycero-3-phosphocholine + CMP + H+  (cytosol)
   Genes: CHPT1 or CEPT1

16. fatty acyl-CoA reduction
   2 H+ + 2 NADPH + acyl-CoA pool → CoA + 2 NADP+ + Hydroxy Alkyl Chain  (peroxisome)
   Genes: FAR2 or FAR1

Genes: FAR2, FAR1, GNPAT, PLPP1, LPIN2, PLPPR2, PLPPR4, PLPPR3, LPIN3, LPIN1, PLPP2, PLPP5, PLPP3, PLPP4, CHPT1, CEPT1, LPCAT2, LPCAT3, LPCAT1, LPCAT4, PLA2G10, PLA2G3, PLA2G4C, PLA2G4A, PLA2G2D, PLA2G12A, PLA2G5, PLA2G2F, PLA2G4D, PLB1, PLA2G4F, PLA2G1B, PLAAT3, PLA2G6, PLA2G4E, PLA2G2A, PLA2G2E, PLA2G4B, SELENOI, PLD1, PLD2, ENPP6, ENPP2

Subsystem: Ether lipid metabolism